1262829.0 (lanl/friendlyNets): Reactions with no subsystem
Organism: Clostridium sp. CAG:628
143 reactions and 112 genes.

1. DNA replication (rxn13783_c0)
   => DNA replication  (cytosol)
   Genes: CDE99528.1 or (CDE99582.1 and CDE99646.1 and (CDE98612.1 or CDE98795.1) and CDE98259.1 and CDE99494.1 and CDE98316.1 and CDE99642.1 and CDE98171.1 and CDE99634.1 and CDE99641.1 and CDE98317.1 and CDE99645.1 and CDE98717.1 and CDE98591.1 and CDE98586.1) or CDE99694.1

2. biomass (bio1)
   0.00719528 S-Adenosyl-L-methionine + 0.00719528 Siroheme + 0.00719528 Calomide + 0.00719528 Mn2+ + 0.00719528 FAD + 0.0544956 L-Tryptophan + 0.0251172 Phosphatidylglycerol dioctadecanoyl + 0.00719528 Sulfate + 0.00309563 Stearoyllipoteichoic acid (n=24), linked, glucose substituted + 0.00719528 Fe2+ + 0.00719528 BIOT + 0.00719528 Heme + 0.00719528 Putrescine + 0.0251172 Stearoylcardiolipin (B. subtilis) + 0.00719528 Spermidine + 0.00719528 TPP + 0.00309563 tcam + 0.00719528 FMN + 0.00719528 K+ + 0.216753 L-Serine + 0.00719528 Zn2+ + 0.00719528 Menaquinone 8 + 0.307716 L-Valine + 0.00309563 Stearoyllipoteichoic acid (n=24), linked, D-alanine substituted + 0.00719528 Cl- + 0.00719528 Riboflavin + 0.270429 L-Isoleucine + 0.00719528 5-Methyltetrahydrofolate + 0.323695 L-Lysine + 0.00719528 Ubiquinone-8 + 0.00719528 Co2+ + 0.00719528 Pyridoxal phosphate + 0.00719528 2-Demethylmenaquinone 8 + 0.0116907 dGTP + 0.409331 Glycine + 0.176189 L-Phenylalanine + RNA transcription + Protein biosynthesis + 0.161028 L-Proline + 0.00719528 Tetrahydrofolate + 0.0151845 TTP + 0.0424026 GTP + 0.00309563 glycerol teichoic acid (n=45), linked, unsubstituted + 0.11104 L-Tyrosine + 0.186842 L-Threonine + 0.00309563 Stearoyllipoteichoic acid (n=24), linked, unsubstituted + 0.267561 L-Alanine + 0.0261242 CTP + 0.261005 L-Glutamine + 0.0251172 phosphatidylethanolamine dioctadecanoyl + 41.2914 ATP + 0.00719528 NADP + 0.056954 L-Cysteine + 0.193398 L-Arginine + 0.34746 L-Leucine + 0.00719528 UDP-N-acetylglucosamine + 0.00719528 CoA + 0.00719528 ACP + 0.00309563 Stearoyllipoteichoic acid (n=24), linked, N-acetyl-D-glucosamine + 0.148326 L-Aspartate + 0.00309563 glycerol teichoic acid (n=45), linked, D-ala substituted + 0.00719528 Mg + 0.00309563 Bactoprenyl diphosphate + 0.00719528 NAD + DNA replication + 0.261005 L-Glutamate + 0.00309563 Peptidoglycan polymer (n subunits) + 0.0151845 dATP + 0.00719528 Ca2+ + 0.00719528 GSH + 0.148326 L-Asparagine + 41.257 H+ + 0.0819482 L-Histidine + 0.113498 L-Methionine + 0.0116907 dCTP + 0.0282247 UTP + 0.00719528 fe3 + 0.00719528 10-Formyltetrahydrofolate + 0.00309563 glycerol teichoic acid (n=45), linked, glucose substituted + 0.00719528 Cu2+ => 0.00719528 Cobinamide + 0.00719528 apo-ACP + 0.00719528 Dimethylbenzimidazole + Biomass + 41.2498 Phosphate + 41.257 ADP + 0.0123825 Peptidoglycan polymer (n-1 subunits) + 45.354 H2O + 0.184897 PPi  (cytosol)

3. Teichoic acid (glucose substituted) export (rxn10195_c0), EC 3.6.3.40
   Prenol-45n teichoic acid-glucose substituted + Peptidoglycan polymer (n-1 subunits) <=> glycerol teichoic acid (n=45), linked, glucose substituted + H+ + Undecaprenylphosphate  (cytosol)
   Genes: CDE98208.1 or CDE98487.1

4. Teichoic acid (unsubstituted) export (rxn10194_c0), EC 3.6.3.40
   Prenol-45n teichoic acid + Peptidoglycan polymer (n-1 subunits) <=> glycerol teichoic acid (n=45), linked, unsubstituted + H+ + Undecaprenylphosphate  (cytosol)
   Genes: CDE98208.1 or CDE98487.1

5. Teichoic acid (D-alanine substituted) export (rxn10196_c0), EC 3.6.3.40
   Prenol-45n teichoic acid-alanine substituted + Peptidoglycan polymer (n-1 subunits) <=> glycerol teichoic acid (n=45), linked, D-ala substituted + H+ + Undecaprenylphosphate  (cytosol)
   Genes: CDE98208.1 or CDE98487.1

6. Peptidoglycan subunit synthesis (rxn10199_c0)
   Undecaprenyl-diphospho-N-acetylmuramoyl--N-acetylglucosamine-L-ala-D-glu-meso-2-6-diaminopimeloyl-D-ala-D-ala + Peptidoglycan polymer (n-1 subunits) <=> Bactoprenyl diphosphate + Peptidoglycan polymer (n subunits)  (cytosol)
   Genes: CDE99655.1 or CDE99435.1

7. aminopeptidase (rxn12637_c0), EC 3.4.13.18
   gly-asp-L + H2O <=> Glycine + L-Aspartate  (cytosol)
   Genes: CDE99195.1

8. Gly-Phe aminopeptidase (rxn12846_c0), EC 3.4.11.2
   Gly-Phe + H2O <=> L-Phenylalanine + Glycine  (cytosol)
   Genes: CDE99195.1

9. aminopeptidase (rxn12641_c0), EC 3.4.13.18
   L-alanylglycine + H2O <=> L-Alanine + Glycine  (cytosol)
   Genes: CDE99195.1

10. Gly-Try aminopeptidase (rxn12847_c0), EC 3.4.11.2
   Gly-Tyr + H2O <=> L-Tyrosine + Glycine  (cytosol)
   Genes: CDE99195.1

11. aminopeptidase (rxn12646_c0), EC 3.4.13.18
   Gly-Gln + H2O <=> L-Glutamine + Glycine  (cytosol)
   Genes: CDE99195.1

12. Gly-Cys aminopeptidase (rxn12844_c0), EC 3.4.11.2
   Gly-Cys + H2O <=> L-Cysteine + Glycine  (cytosol)
   Genes: CDE99195.1

13. methionyl aminopeptidase (rxn12634_c0)
   gly-glu-L + H2O <=> L-Glutamate + Glycine  (cytosol)
   Genes: CDE99195.1

14. methionyl aminopeptidase (rxn12640_c0)
   ala-L-glu-L + H2O <=> L-Glutamate + L-Alanine  (cytosol)
   Genes: CDE99195.1

15. para-aminobenzoate synthetase component II (rxn11258_c0)
   ABEE + Pyruvate + L-Glutamate + H+ => Chorismate + L-Glutamine  (cytosol)

16. aminopeptidase (rxn12639_c0), EC 3.4.13.18
   Ala-Gln + H2O <=> L-Alanine + L-Glutamine  (cytosol)
   Genes: CDE99195.1

17. methionyl aminopeptidase (rxn12644_c0)
   ala-L-Thr-L + H2O <=> L-Threonine + L-Alanine  (cytosol)
   Genes: CDE99195.1

18. aminopeptidase (rxn12633_c0), EC 3.4.13.18
   ala-L-asp-L + H2O <=> L-Alanine + L-Aspartate  (cytosol)
   Genes: CDE99195.1

19. aminopeptidase (rxn12642_c0), EC 3.4.13.18
   Ala-His + H2O <=> L-Histidine + L-Alanine  (cytosol)
   Genes: CDE99195.1

20. methionyl aminopeptidase (rxn12636_c0)
   met-L-ala-L + H2O + H+ <=> L-Alanine + L-Methionine  (cytosol)
   Genes: CDE99195.1

21. UDP-N-acetylmuramate-alanine ligase (rxn11251_c0)
   ATP + L-Alanine + UDP-MurNAc => H2O + ADP + Phosphate + UDP-N-acetylmuramoyl-L-alanine  (cytosol)

22. aminopeptidase (rxn12635_c0), EC 3.4.13.18
   Gly-Met + H2O <=> L-Methionine + Glycine  (cytosol)
   Genes: CDE99195.1

23. Gly-Leu aminopeptidase (rxn12845_c0), EC 3.4.11.2
   Gly-Leu + H2O <=> Glycine + L-Leucine  (cytosol)
   Genes: CDE99195.1

24. methionyl aminopeptidase (rxn12645_c0)
   gly-asn-L + H2O <=> L-Asparagine + Glycine  (cytosol)
   Genes: CDE99195.1

25. 1-tetradecanoyl-sn-glycerol 3-phosphate O-acyltransferase (n-C14:0) (rxn08084_c0), EC 2.3.1.51
   Myristoyl-ACP + 1-tetradecanoyl-sn-glycerol 3-phosphate + H+ => ACP + 1,2-ditetradecanoyl-sn-glycerol 3-phosphate  (cytosol)
   Genes: CDE98474.1 or CDE98473.1

26. CDP-diacylglycerol synthetase (n-C14:0) (rxn08307_c0), EC 2.7.7.41
   CTP + 1,2-ditetradecanoyl-sn-glycerol 3-phosphate => PPi + H+ + CDP-1,2-ditetradecanoylglycerol  (cytosol)
   Genes: CDE99699.1

27. Phosphatidylglycerol synthase (n-C14:0) (rxn09109_c0), EC 2.7.8.5
   CDP-1,2-ditetradecanoylglycerol + Glycerol-3-phosphate <=> Phosphatidylglycerophosphate ditetradecanoyl + CMP  (cytosol)
   Genes: CDE98166.1

28. isoheptadecanoyl-1-acylglycerol-3-phosphate O-acyltransferase (rxn10214_c0), EC 2.3.1.51
   fa11coa + 1-isoheptadecanoyl-sn-glycerol 3-phosphate => CoA + 1,2-diisoheptadecanoyl-sn-glycerol 3-phosphate + H+  (cytosol)
   Genes: CDE98473.1

29. isoheptadecanoyl-phosphatidate cytidylyltransferase (rxn10220_c0), EC 2.7.7.41
   CTP + 1,2-diisoheptadecanoyl-sn-glycerol 3-phosphate => PPi + H+ + CDP-1,2-diisoheptadecanoylglycerol  (cytosol)
   Genes: CDE99699.1

30. isoheptadecanoyl-CDPdiacylglycerol:sn-glycerol-3-phosphate 3-phosphatidyltransferase (rxn10259_c0), EC 2.7.8.5
   CDP-1,2-diisoheptadecanoylglycerol + Glycerol-3-phosphate <=> Diisoheptadecanoylphosphatidylglycerophosphate + CMP  (cytosol)
   Genes: CDE98166.1

31. Phosphatidylserine decarboxylase (n-C14:0) (rxn09198_c0), EC 4.1.1.65
   phosphatidylserine ditetradecanoyl + 2 H+ => CO2 + phosphatidylethanolamine ditetradecanoyl  (cytosol)
   Genes: CDE98768.1

32. methionyl aminopeptidase (rxn12638_c0)
   gly-pro-L + H2O => L-Proline + Glycine  (cytosol)
   Genes: CDE99195.1

33. 1-tetradecanoyl-sn-glycerol 3-phosphate O-acyltransferase (n-C12:0) (rxn08083_c0), EC 2.3.1.51
   Dodecanoyl-ACP + 1-dodecanoyl-sn-glycerol 3-phosphate + H+ => 1,2-didodecanoyl-sn-glycerol 3-phosphate + ACP  (cytosol)
   Genes: CDE98473.1

34. CDP-diacylglycerol synthetase (n-C12:0) (rxn08306_c0), EC 2.7.7.41
   CTP + 1,2-didodecanoyl-sn-glycerol 3-phosphate => CDP-1,2-didodecanoylglycerol + PPi + H+  (cytosol)
   Genes: CDE99699.1

35. Phosphatidylglycerol synthase (n-C12:0) (rxn09108_c0), EC 2.7.8.5
   Glycerol-3-phosphate + CDP-1,2-didodecanoylglycerol <=> Phosphatidylglycerophosphate didodecanoyl + CMP  (cytosol)
   Genes: CDE98166.1

36. pyruvate ferredoxin oxidoreductase (rxn05938_c0), EC 1.2.7.1
   Acetyl-CoA + Reducedferredoxin + CO2 + H+ <=> Pyruvate + Oxidizedferredoxin + CoA  (cytosol)
   Genes: CDE98498.1

37. pyruvate carboxylase (rxn11274_c0)
   H2O + ATP + CO2 + Pyruvate => ADP + Phosphate + Oxaloacetate + 2 H+  (cytosol)

38. stearoyl-1-acylglycerol-3-phosphate O-acyltransferase (rxn10213_c0), EC 2.3.1.51
   strcoa + 1-octadecanoyl-sn-glycerol 3-phosphate + H+ => 1,2-dioctadecanoyl-sn-glycerol 3-phosphate + CoA  (cytosol)
   Genes: CDE98473.1

39. CDP-diacylglycerol synthetase (n-C18:0) (rxn08311_c0), EC 2.7.7.41
   CTP + 1,2-dioctadecanoyl-sn-glycerol 3-phosphate => CDP-1,2-dioctadecanoylglycerol + PPi + H+  (cytosol)
   Genes: CDE99699.1

40. Phosphatidylglycerol synthase (n-C18:0) (rxn09113_c0), EC 2.7.8.5
   Glycerol-3-phosphate + CDP-1,2-dioctadecanoylglycerol <=> Phosphatidylglycerophosphate dioctadecanoyl + CMP  (cytosol)
   Genes: CDE98166.1

41. phosphatidylglycerol phosphate phosphatase (n-C18:0) (rxn09106_c0), EC 3.1.3.27
   H2O + Phosphatidylglycerophosphate dioctadecanoyl => Phosphate + H+ + Phosphatidylglycerol dioctadecanoyl  (cytosol)

42. stearoyl-cardiolipin synthase (rxn10336_c0)
   2 Phosphatidylglycerol dioctadecanoyl => Glycerol + Stearoylcardiolipin (B. subtilis)  (cytosol)

43. cardiolipin synthase (periplasmic, n-C18:0) (rxn08231_c0)
   Glycerol + cardiolipin tetraoctadecanoyl => 2 Phosphatidylglycerol dioctadecanoyl  (cytosol)

44. cardiolipin hydrolase (periplasm, n-C18:0) (rxn08224_c0)
   1,2-dioctadecanoyl-sn-glycerol 3-phosphate + Phosphatidylglycerol dioctadecanoyl => cardiolipin tetraoctadecanoyl + H2O  (cytosol)

45. Phosphatidylserine syntase (n-C18:0) (rxn09210_c0), EC 2.7.8.8
   L-Serine + CDP-1,2-dioctadecanoylglycerol => CMP + 2 H+ + phosphatidylserine dioctadecanoyl  (cytosol)

46. Phosphatidylserine decarboxylase (n-C18:0) (rxn09202_c0), EC 4.1.1.65
   phosphatidylserine dioctadecanoyl + 2 H+ => phosphatidylethanolamine dioctadecanoyl + CO2  (cytosol)
   Genes: CDE98768.1

47. isohexadecanoyl-phosphatidylserine decarboxylase (rxn10237_c0), EC 4.1.1.65
   Diisohexadecanoylphosphatidylserine + 2 H+ => Diisohexadecanoylphosphatidylethanolamine + CO2  (cytosol)
   Genes: CDE98768.1

48. RNA transcription (rxn13784_c0)
   => RNA transcription  (cytosol)
   Genes: (CDE99291.1 or CDE99287.1) and CDE99648.1 and CDE98716.1 and CDE99695.1 and CDE99186.1 and (CDE99291.1 or CDE99287.1) and CDE98725.1

49. 1-hexadecanoyl-sn-glycerol 3-phosphate O-acyltransferase (n-C16:0) (rxn08086_c0), EC 2.3.1.51
   Palmitoyl-ACP + 1-hexadecanoyl-sn-glycerol 3-phosphate + H+ => 1,2-dihexadecanoyl-sn-glycerol 3-phosphate + ACP  (cytosol)
   Genes: CDE98473.1

50. CDP-diacylglycerol synthetase (n-C16:0) (rxn08309_c0), EC 2.7.7.41
   CTP + 1,2-dihexadecanoyl-sn-glycerol 3-phosphate => PPi + H+ + CDP-1,2-dihexadecanoylglycerol  (cytosol)
   Genes: CDE99699.1

51. Phosphatidylglycerol synthase (n-C16:0) (rxn09111_c0), EC 2.7.8.5
   CDP-1,2-dihexadecanoylglycerol + Glycerol-3-phosphate <=> Phosphatidylglycerophosphate dihexadecanoyl + CMP  (cytosol)
   Genes: CDE98166.1

52. murein D,D-carboxypeptidase (murein5p4p) (periplasm) (rxn08893_c0), EC 3.4.16.4
   two linked disacharide pentapeptide and tetrapeptide murein units (uncrosslinked, middle of chain) + H2O <=> D-Alanine + two linked disacharide tetrapeptide murein units (uncrosslinked, middle of chain)  (cytosol)
   Genes: CDE98642.1 or CDE99667.1 or CDE98609.1 or CDE98658.1 or CDE98608.1

53. murein D,D-carboxypeptidase (murein5px4p) (periplasm) (rxn08890_c0), EC 3.4.16.4
   two disacharide linked murein units, pentapeptide crosslinked tetrapeptide (A2pm->D-ala) (middle of chain) + H2O <=> D-Alanine + two disacharide linked murein units, tetrapeptide corsslinked tetrapeptide (A2pm->D-ala) (middle of chain)  (cytosol)
   Genes: CDE98642.1 or CDE99667.1 or CDE98609.1 or CDE98658.1 or CDE98608.1

54. D-alanine-poly(phosphoribitol) ligase (rxn10191_c0), EC 6.1.1.13
   45 ATP + 45 D-Alanine + Prenol-45n teichoic acid => 45 PPi + 45 AMP + 90 H+ + Prenol-45n teichoic acid-alanine substituted  (cytosol)

55. stearoyl-lipoteichoic acid synthesis (n=24), unlinked, D-alanine substituted (rxn10318_c0)
   24 ATP + 24 D-Alanine + Stearoyllipoteichoic acid (n=24), linked, unsubstituted => 24 PPi + 24 AMP + 48 H+ + Stearoyllipoteichoic acid (n=24), linked, D-alanine substituted  (cytosol)

56. murein D,D-endopeptidase (murein4px4p) (periplasm) (rxn08895_c0)
   two disacharide linked murein units, tetrapeptide corsslinked tetrapeptide (A2pm->D-ala) (middle of chain) + H2O <=> two linked disacharide tetrapeptide murein units (uncrosslinked, middle of chain)  (cytosol)
   Genes: CDE98642.1 or CDE99667.1 or CDE98609.1 or CDE98658.1 or CDE98608.1

57. isotetradecanoyl-1-acylglycerol-3-phosphate O-acyltransferase (rxn10216_c0), EC 2.3.1.51
   fa1coa + 1-isotetradecanoyl-sn-glycerol 3-phosphate => CoA + H+ + 1,2-diisotetradecanoyl-sn-glycerol 3-phosphate  (cytosol)
   Genes: CDE98473.1

58. isotetradecanoyl-phosphatidate cytidylyltransferase (rxn10222_c0), EC 2.7.7.41
   1,2-diisotetradecanoyl-sn-glycerol 3-phosphate + CTP => CDP-1,2-diisotetradecanoylglycerol + PPi + H+  (cytosol)
   Genes: CDE99699.1

59. isotetradecanoyl-CDPdiacylglycerol:sn-glycerol-3-phosphate 3-phosphatidyltransferase (rxn10261_c0), EC 2.7.8.5
   Glycerol-3-phosphate + CDP-1,2-diisotetradecanoylglycerol <=> Diisotetradecanoylphosphatidylglycerophosphate + CMP  (cytosol)
   Genes: CDE98166.1

60. aminopeptidase (rxn12643_c0), EC 3.4.13.18
   Ala-Leu + H2O => L-Leucine + L-Alanine  (cytosol)
   Genes: CDE99195.1

61. Phosphatidylserine decarboxylase (n-C12:0) (rxn09197_c0), EC 4.1.1.65
   phosphatidylserine didodecanoyl + 2 H+ => phosphatidylethanolamine didodecanoyl + CO2  (cytosol)
   Genes: CDE98768.1

62. Protein biosynthesis (rxn13782_c0)
   => Protein biosynthesis  (cytosol)
   Genes: (CDE98691.1 and CDE98788.1 and CDE99251.1 and CDE98376.1 and CDE99283.1 and CDE99214.1 and CDE99544.1 and CDE99201.1 and CDE99408.1 and CDE99204.1 and CDE99347.1 and CDE99248.1 and CDE99189.1 and CDE98781.1 and CDE99344.1 and CDE99210.1 and CDE99213.1 and CDE99218.1 and CDE99569.1 and CDE98783.1 and CDE99217.1 and CDE98362.1 and CDE99593.1 and CDE98912.1 and CDE99207.1 and CDE99567.1 and CDE99668.1 and CDE98301.1 and CDE99215.1 and CDE99205.1 and (CDE99064.1 or CDE98327.1) and CDE99199.1 and CDE99357.1 and CDE99216.1 and CDE99157.1 and CDE99093.1 and CDE98541.1 and CDE99211.1 and CDE98170.1 and CDE99522.1 and CDE99208.1 and CDE98552.1 and CDE99282.1 and CDE99202.1 and CDE99540.1 and CDE99203.1 and CDE98796.1 and CDE99191.1 and CDE99334.1 and CDE98709.1 and CDE99085.1 and CDE99200.1 and CDE99184.1 and CDE99314.1 and CDE98313.1 and CDE98867.1 and CDE99333.1 and CDE98708.1 and CDE99187.1 and CDE99212.1 and CDE98899.1 and CDE99209.1 and CDE99546.1 and CDE99206.1) or CDE99281.1 or CDE98804.1 or CDE99284.1

63. anteisopentadecanoyl-phosphatidylserine decarboxylase (rxn10236_c0), EC 4.1.1.65
   Dianteisopentadecanoylphosphatidylserine + 2 H+ => Dianteisopentadecanoylphosphatidylethanolamine + CO2  (cytosol)
   Genes: CDE98768.1

64. Phosphatidylserine decarboxylase (n-C16:1) (rxn09201_c0), EC 4.1.1.65
   phosphatidylserine dihexadec-9-enoyl + 2 H+ => phosphatidylethanolamine dihexadec-9enoyl + CO2  (cytosol)
   Genes: CDE98768.1

65. 1-tetradec-7-enoyl-sn-glycerol 3-phosphate O-acyltransferase (n-C14:1) (rxn08085_c0), EC 2.3.1.51
   Tetradecenoyl-ACP + 1-tetradec-7-enoyl-sn-glycerol 3-phosphate + H+ => ACP + 1,2-ditetradec-7-enoyl-sn-glycerol 3-phosphate  (cytosol)
   Genes: CDE98473.1

66. CDP-diacylglycerol synthetase (n-C14:1) (rxn08308_c0), EC 2.7.7.41
   1,2-ditetradec-7-enoyl-sn-glycerol 3-phosphate + CTP => CDP-1,2-ditetradec-7-enoylglycerol + PPi + H+  (cytosol)
   Genes: CDE99699.1

67. Phosphatidylglycerol synthase (n-C14:1) (rxn09110_c0), EC 2.7.8.5
   Glycerol-3-phosphate + CDP-1,2-ditetradec-7-enoylglycerol <=> Phosphatidylglycerophosphate ditetradec-7-enoyl + CMP  (cytosol)
   Genes: CDE98166.1

68. N-Acetyl-D-glucosamine(anhydrous)N-Acetylmuramyl-tripeptide amidase (rxn08073_c0)
   N-Acetyl-D-glucosamine(anhydrous)N-Acetylmuramyl-tripeptide + H2O <=> L-alanine-D-glutamate-meso-2,6-diaminoheptanedioate + N-Acetyl-D-glucosamine(anhydrous)N-Acetylmuramic acid  (cytosol)
   Genes: CDE98355.1

69. anhydrous-N-Acetylmuramyl-tripeptide amidase (rxn08123_c0)
   1,6-anhydrous-N-Acetylmuramyl-tripeptide + H2O <=> 1,6-anhydrous-N-Acetylmuramate + L-alanine-D-glutamate-meso-2,6-diaminoheptanedioate  (cytosol)
   Genes: CDE98355.1

70. anhydrous-N-Acetylmuramyl-tetrapeptide amidase (rxn08124_c0)
   1,6-anhydrous-N-Acetylmuramyl-tetrapeptide + H2O <=> L-alanine-D-glutamate-meso-2,6-diaminoheptanedioate-D-alanine + 1,6-anhydrous-N-Acetylmuramate  (cytosol)
   Genes: CDE98355.1

71. N-Acetyl-D-glucosamine(anhydrous)N-Acetylmuramyl-tetrapeptide amidase (rxn08076_c0)
   N-Acetyl-D-glucosamine(anhydrous)N-Acetylmuramyl-tetrapeptide + H2O <=> L-alanine-D-glutamate-meso-2,6-diaminoheptanedioate-D-alanine + N-Acetyl-D-glucosamine(anhydrous)N-Acetylmuramic acid  (cytosol)
   Genes: CDE98355.1

72. anteisoheptadecanoyl-1-acylglycerol-3-phosphate O-acyltransferase (rxn10215_c0), EC 2.3.1.51
   fa12coa + 1-anteisoheptadecanoyl-sn-glycerol 3-phosphate => 1,2-dianteisoheptadecanoyl-sn-glycerol 3-phosphate + CoA + H+  (cytosol)
   Genes: CDE98473.1

73. anteisoheptadecanoyl-phosphatidate cytidylyltransferase (rxn10221_c0), EC 2.7.7.41
   CTP + 1,2-dianteisoheptadecanoyl-sn-glycerol 3-phosphate => CDP-1,2-dianteisoheptadecanoylglycerol + PPi + H+  (cytosol)
   Genes: CDE99699.1

74. anteisoheptadecanoyl-CDPdiacylglycerol:sn-glycerol-3-phosphate 3-phosphatidyltransferase (rxn10260_c0), EC 2.7.8.5
   Glycerol-3-phosphate + CDP-1,2-dianteisoheptadecanoylglycerol <=> Dianteisoheptadecanoylphosphatidylglycerophosphate + CMP  (cytosol)
   Genes: CDE98166.1

75. isopentadecanoyl-phosphatidylserine decarboxylase (rxn10235_c0), EC 4.1.1.65
   Diisopentadecanoylphosphatidylserine + 2 H+ => Diisopentadecanoylphosphatidylethanolamine + CO2  (cytosol)
   Genes: CDE98768.1

76. 1-octadec-7-enoyl-sn-glycerol 3-phosphate O-acyltransferase (n-C18:1) (rxn08089_c0), EC 2.3.1.51
   Octadecenoyl-ACP + 1-octadec-11-enoyl-sn-glycerol 3-phosphate + H+ => 1,2-dioctadec-11-enoyl-sn-glycerol 3-phosphate + ACP  (cytosol)
   Genes: CDE98474.1 or CDE98473.1

77. CDP-diacylglycerol synthetase (n-C18:1) (rxn08312_c0), EC 2.7.7.41
   CTP + 1,2-dioctadec-11-enoyl-sn-glycerol 3-phosphate => PPi + H+ + CDP-1,2-dioctadec-11-enoylglycerol  (cytosol)
   Genes: CDE99699.1

78. Phosphatidylglycerol synthase (n-C18:1) (rxn09114_c0), EC 2.7.8.5
   CDP-1,2-dioctadec-11-enoylglycerol + Glycerol-3-phosphate <=> Phosphatidylglycerophosphate dioctadec-11-enoyl + CMP  (cytosol)
   Genes: CDE98166.1

79. Phosphatidylserine decarboxylase (n-C16:0) (rxn09200_c0), EC 4.1.1.65
   phosphatidylserine dihexadecanoyl + 2 H+ => phosphatidylethanolamine dihexadecanoyl + CO2  (cytosol)
   Genes: CDE98768.1

80. isohexadecanoyl-1-acylglycerol-3-phosphate O-acyltransferase (rxn10219_c0), EC 2.3.1.51
   fa6coa + 1-isohexadecanoyl-sn-glycerol 3-phosphate => CoA + H+ + 1,2-diisohexadecanoyl-sn-glycerol 3-phosphate  (cytosol)
   Genes: CDE98473.1

81. isohexadecanoyl-phosphatidate cytidylyltransferase (rxn10225_c0), EC 2.7.7.41
   CTP + 1,2-diisohexadecanoyl-sn-glycerol 3-phosphate => PPi + CDP-1,2-diisohexadecanoylglycerol + H+  (cytosol)
   Genes: CDE99699.1

82. isohexadecanoyl-CDPdiacylglycerol:sn-glycerol-3-phosphate 3-phosphatidyltransferase (rxn10264_c0), EC 2.7.8.5
   Glycerol-3-phosphate + CDP-1,2-diisohexadecanoylglycerol <=> Diisohexadecanoylphosphatidylglycerophosphate + CMP  (cytosol)
   Genes: CDE98166.1

83. isotetradecanoyl-phosphatidylserine decarboxylase (rxn10234_c0), EC 4.1.1.65
   Diisotetradecanoylphosphatidylserine + 2 H+ => Diisotetradecanoylphosphatidylethanolamine + CO2  (cytosol)
   Genes: CDE98768.1

84. 1-octadecanoyl-sn-glycerol 3-phosphate O-acyltransferase (n-C18:0) (rxn08088_c0), EC 2.3.1.51
   Octadecanoyl-ACP + 2 H+ + 1-octadecanoyl-sn-glycerol 3-phosphate => ACP + 1,2-dioctadecanoyl-sn-glycerol 3-phosphate  (cytosol)
   Genes: CDE98473.1

85. 1-hexadec-7-enoyl-sn-glycerol 3-phosphate O-acyltransferase (n-C16:1) (rxn08087_c0), EC 2.3.1.51
   Hexadecenoyl-ACP + 1-hexadec-9-enoyl-sn-glycerol 3-phosphate + H+ => ACP + 1,2-dihexadec-9-enoyl-sn-glycerol 3-phosphate  (cytosol)
   Genes: CDE98473.1

86. CDP-diacylglycerol synthetase (n-C16:1) (rxn08310_c0), EC 2.7.7.41
   1,2-dihexadec-9-enoyl-sn-glycerol 3-phosphate + CTP => CDP-1,2-dihexadec-9-enoylglycerol + PPi + H+  (cytosol)
   Genes: CDE99699.1

87. Phosphatidylglycerol synthase (n-C16:1) (rxn09112_c0), EC 2.7.8.5
   Glycerol-3-phosphate + CDP-1,2-dihexadec-9-enoylglycerol <=> Phosphatidylglycerophosphate dihexadec-9-enoyl + CMP  (cytosol)
   Genes: CDE98166.1

88. anteisopentadecanoyl-1-acylglycerol-3-phosphate O-acyltransferase (rxn10218_c0), EC 2.3.1.51
   fa4coa + 1-anteisopentadecanoyl-sn-glycerol 3-phosphate => CoA + H+ + 1,2-dianteisopentadecanoyl-sn-glycerol 3-phosphate  (cytosol)
   Genes: CDE98473.1

89. anteisopentadecanoyl-phosphatidate cytidylyltransferase (rxn10224_c0), EC 2.7.7.41
   1,2-dianteisopentadecanoyl-sn-glycerol 3-phosphate + CTP => PPi + H+ + CDP-1,2-dianteisopentadecanoylglycerol  (cytosol)
   Genes: CDE99699.1

90. anteisopentadecanoyl-CDPdiacylglycerol:sn-glycerol-3-phosphate 3-phosphatidyltransferase (rxn10263_c0), EC 2.7.8.5
   CDP-1,2-dianteisopentadecanoylglycerol + Glycerol-3-phosphate <=> Dianteisopentadecanoylphosphatidylglycerophosphate + CMP  (cytosol)
   Genes: CDE98166.1

91. anteisoheptadecanoyl-phosphatidylserine decarboxylase (rxn10233_c0), EC 4.1.1.65
   Dianteisoheptadecanoylphosphatidylserine + 2 H+ => Dianteisoheptadecanoylphosphatidylethanolamine + CO2  (cytosol)
   Genes: CDE98768.1

92. isopentadecanoyl-1-acylglycerol-3-phosphate O-acyltransferase (rxn10217_c0), EC 2.3.1.51
   fa3coa + 1-isopentadecanoyl-sn-glycerol 3-phosphate => 1,2-diisopentadecanoyl-sn-glycerol 3-phosphate + CoA + H+  (cytosol)
   Genes: CDE98473.1

93. isopentadecanoyl-phosphatidate cytidylyltransferase (rxn10223_c0), EC 2.7.7.41
   CTP + 1,2-diisopentadecanoyl-sn-glycerol 3-phosphate => PPi + H+ + CDP-1,2-diisopentadecanoylglycerol  (cytosol)
   Genes: CDE99699.1

94. isopentadecanoyl-CDPdiacylglycerol:sn-glycerol-3-phosphate 3-phosphatidyltransferase (rxn10262_c0), EC 2.7.8.5
   Glycerol-3-phosphate + CDP-1,2-diisopentadecanoylglycerol <=> Diisopentadecanoylphosphatidylglycerophosphate + CMP  (cytosol)
   Genes: CDE98166.1

95. Phosphatidylserine decarboxylase (n-C14:1) (rxn09199_c0), EC 4.1.1.65
   phosphatidylserine ditetradec-7-enoyl + 2 H+ => phosphatidylethanolamine ditetradec-7-enoyl + CO2  (cytosol)
   Genes: CDE98768.1

96. murein D,D-endopeptidase (murein4px4px4p) (periplasm) (rxn08898_c0)
   three disacharide linked murein units (tetrapeptide crosslinked tetrapeptide (A2pm->D-ala) & tetrapeptide corsslinked tetrapeptide (A2pm->D-ala)) (middle of chain) + H2O <=> three disacharide linked murein units (tetrapeptide crosslinked tetrapeptide (A2pm->D-ala), one uncrosslinked tetrapaptide) (middle of chain)  (cytosol)
   Genes: CDE98642.1 or CDE99667.1 or CDE98609.1 or CDE98658.1 or CDE98608.1

97. myristoyl-1-acylglycerol-3-phosphate O-acyltransferase (rxn10212_c0), EC 2.3.1.51
   Myristoyl-CoA + H+ + 1-tetradecanoyl-sn-glycerol 3-phosphate => CoA + 1,2-ditetradecanoyl-sn-glycerol 3-phosphate  (cytosol)
   Genes: CDE98473.1

98. Phosphatidylserine decarboxylase (n-C18:1) (rxn09203_c0), EC 4.1.1.65
   phosphatidylserine dioctadec-11-enoyl + 2 H+ => phosphatidylethanolamine dioctadec-11-enoyl + CO2  (cytosol)
   Genes: CDE98768.1

99. adenylate kinase (Inorganic triphosphate) (rxn10052_c0)
   Triphosphate + AMP <=> ADP + PPi  (cytosol)
   Genes: CDE99197.1

100. isoheptadecanoyl-phosphatidylserine decarboxylase (rxn10232_c0), EC 4.1.1.65
   Diisoheptadecanoylphosphatidylserine + 2 H+ => Diisoheptadecanoylphosphatidylethanolamine + CO2  (cytosol)
   Genes: CDE98768.1

101. palmitoyl-1-acylglycerol-3-phosphate O-acyltransferase (rxn10211_c0), EC 2.3.1.51
   Palmitoyl-CoA + 1-hexadecanoyl-sn-glycerol 3-phosphate => CoA + 1,2-dihexadecanoyl-sn-glycerol 3-phosphate  (cytosol)
   Genes: CDE98473.1

102. rxn04132 (rxn04132_c0)
   5-Hydroxyisourate + H2O => CO2 + H+ + (R)-Allantoin  (cytosol)

103. rxn04133 (rxn04133_c0)
   H2O + 5-Hydroxyisourate => Allantoin + CO2 + H+  (cytosol)

104. RXN-13329 (rxn23589_c0)
   Glyoxalate + NH3 => Iminoglycine + H2O  (cytosol)

105. rxn12008 (rxn12008_c0), EC 2.5.1.-
   all-trans-Heptaprenyl diphosphate + Isopentenyldiphosphate => Farnesylfarnesylgeraniol + PPi + H+  (cytosol)

106. O-Succinylbenzoyl-CoA 1,4-dihydroxy-2-naphthoate-lyase (rxn02898_c0), EC 4.1.3.36
   Succinylbenzoyl-CoA => CoA + 1-4-Dihydroxy-2-naphthoate  (cytosol)

107. biotin synthase (rxn00796_c0)
   2 S + Dethiobiotin => H2S + H+ + BIOT  (cytosol)

108. rxn00625 (rxn00625_c0)
   S + Sulfite => H2S2O3  (cytosol)

109. diacylglycerol kinase (n-C18:0) (rxn08299_c0), EC 2.7.1.107
   ATP + 1,2-Diacyl-sn-glycerol dioctadecanoyl => ADP + 1,2-dioctadecanoyl-sn-glycerol 3-phosphate  (cytosol)

110. nitrite Reductase (Menaquinole-8, periplasm) (rxn13648_c0)
   2 H2O + NH3 + 3 Menaquinone 8 => 2 H+ + Nitrite + 3 Menaquinol 8  (cytosol)

111. nitrite Reductase (Ubiquinole-8, periplasm) (rxn13647_c0)
   3 Ubiquinol-8 + 2 H+ + Nitrite => 2 H2O + NH3 + 3 Ubiquinone-8  (cytosol)

112. Adenosine 3',5'-bisphosphate 3'-phosphohydrolase (rxn00137_c0), EC 3.1.3.7
   H2O + Adenosine 3-5-bisphosphate => Phosphate + AMP  (cytosol)

113. D-glucose-6-phosphate aldose-ketose-isomerase (rxn00558_c0), EC 5.3.1.9
   D-glucose-6-phosphate => D-fructose-6-phosphate  (cytosol)

114. diphosphate:D-fructose-6-phosphate 1-phosphotransferase (rxn00551_c0), EC 2.7.1.90
   PPi + D-fructose-6-phosphate => Phosphate + H+ + D-fructose-1,6-bisphosphate  (cytosol)

115. CDP-glycerol:poly(glycerophosphate) glycerophosphotransferase (rxn10192_c0), EC 2.7.8.12
   45 CDPglycerol + N-Acetyl-beta-D-mannosaminyl-1,4-N-acetyl-D- glucosaminyldiphosphoundecaprenol => 45 CMP + 45 H+ + Prenol-45n teichoic acid  (cytosol)

116. Poly(glycerol-phosphate) alpha-glucosyltransferase (rxn10193_c0), EC 2.4.1.52
   45 UDP-glucose + Prenol-45n teichoic acid => 45 UDP + Prenol-45n teichoic acid-glucose substituted  (cytosol)

117. uridine phosphorylase (rxn11285_c0)
   Phosphate + Deoxyuridine => Uracil + Ribose 1-phosphate  (cytosol)

118. RXN-7678 (rxn30917_c0)
   Chlorophyll b + NADP => 7(1)-Hydroxychlorophyll a + NADPH + O2  (cytosol)

119. palmitoyl-lipoteichoic acid synthesis (n=24), linked, N-acetylglucosamine substituted (rxn10307_c0), EC 2.7.8.-
   Palmitoyllipoteichoic acid (n=24), linked, unsubstituted + 24 UDP-N-acetylglucosamine <=> Palmitoyllipoteichoic acid (n=24), linked, N-acetyl-D-glucosamine + 24 UDP  (cytosol)
   Genes: CDE98478.1

120. anteisopentadecanoyl-lipoteichoic acid synthesis (n=24), linked, N-acetylglucosamine substituted (rxn10314_c0), EC 2.7.8.-
   Anteisopentadecanoyllipoteichoic acid (n=24), linked, unsubstituted + 24 UDP-N-acetylglucosamine <=> Anteisopentadecanoyllipoteichoic acid (n=24), linked, N-acetyl-D-glucosamine + 24 UDP  (cytosol)
   Genes: CDE98478.1

121. isopentadecanoyl-lipoteichoic acid synthesis (n=24), linked, N-acetylglucosamine substituted (rxn10313_c0), EC 2.7.8.-
   Isopentadecanoyllipoteichoic acid (n=24), linked, unsubstituted + 24 UDP-N-acetylglucosamine <=> Isopentadecanoyllipoteichoic acid (n=24), linked, N-acetyl-D-glucosamine + 24 UDP  (cytosol)
   Genes: CDE98478.1

122. stearoyl-lipoteichoic acid synthesis (n=24), linked, N-acetylglucosamine substituted (rxn10309_c0), EC 2.7.8.-
   Stearoyllipoteichoic acid (n=24), linked, unsubstituted + 24 UDP-N-acetylglucosamine <=> Stearoyllipoteichoic acid (n=24), linked, N-acetyl-D-glucosamine + 24 UDP  (cytosol)
   Genes: CDE98478.1

123. isohexadecanoyl-lipoteichoic acid synthesis (n=24), linked, N-acetylglucosamine substituted (rxn10315_c0), EC 2.7.8.-
   Isohexadecanoyllipoteichoic acid (n=24), linked, unsubstituted + 24 UDP-N-acetylglucosamine <=> Isohexadecanoyllipoteichoic acid (n=24), linked, N-acetyl-D-glucosamine + 24 UDP  (cytosol)
   Genes: CDE98478.1

124. myristoyl-lipoteichoic acid synthesis (n=24), linked, N-acetylglucosamine substituted (rxn10308_c0), EC 2.7.8.-
   Myristoyllipoteichoic acid (n=24), linked, unsubstituted + 24 UDP-N-acetylglucosamine <=> Myristoyllipoteichoic acid (n=24), linked, N-acetyl-D-glucosamine + 24 UDP  (cytosol)
   Genes: CDE98478.1

125. isotetradecanoyl-lipoteichoic acid synthesis (n=24), linked, N-acetylglucosamine substituted (rxn10312_c0), EC 2.7.8.-
   Isotetradecanoyllipoteichoic acid (n=24), linked, unsubstituted + 24 UDP-N-acetylglucosamine <=> Isotetradecanoyllipoteichoic acid (n=24), linked, N-acetyl-D-glucosamine + 24 UDP  (cytosol)
   Genes: CDE98478.1

126. (E)-4-hydroxy-3-methylbut-2-en-1-yl-diphosphate:protein-disulfide (rxn06991_c0), EC 1.17.4.3
   1-Hydroxy-2-methyl-2-butenyl 4-diphosphate + Protein disulfide + H2O => 2-C-methyl-D-erythritol2-4-cyclodiphosphate + Protein dithiol  (cytosol)

127. protein-dithiol:NADP+ oxidoreductase (rxn06526_c0), EC 1.8.1.8
   NADP + Protein dithiol => NADPH + H+ + Protein disulfide  (cytosol)

128. Maltodextrin phosphorylase (maltopentaose) (rxn08941_c0)
   Glucose-1-phosphate + Maltotetraose => Maltopentaose + Phosphate  (cytosol)

129. alpha-amylase (rxn10348_c0)
   Maltopentaose => Amylose  (cytosol)

130. 1,4-alpha-glucan branching enzyme (rxn09399_c0), EC 2.4.1.18
   Amylose => Glycogen  (cytosol)

131. glycogen synthase (UDPGlc) (rxn09398_c0)
   UDP + Glycogen => UDP-glucose + glycogen(n-1)  (cytosol)

132. TECA4S (rxn10197_c0)
   30 UDP-N-acetyl-D-galactosamine + H2O + 30 UDP-glucose => 30 UDP + 30 H+ + 30 UMP + tcam  (cytosol)

133. UDP-N-acetyl-D-glucosamine pyrophosphohydrolase (periplasm) (rxn09341_c0), EC 3.6.1.45
   N-Acetyl-D-glucosamine1-phosphate + 2 H+ + UMP => H2O + UDP-N-acetylglucosamine  (cytosol)

134. stearoyl-UDP-glucosyltransferase (monoglucosyl) (rxn10282_c0)
   1,2-Diacyl-sn-glycerol dioctadecanoyl + UDP-glucose => Monoglucosyl-1,2 distearoylglycerol + UDP  (cytosol)

135. stearoyl-UDP-glucosyltransferase (diglucosyl) (rxn10273_c0)
   UDP-glucose + Monoglucosyl-1,2 distearoylglycerol => UDP + Diglucosyl-1,2 distearoylglycerol  (cytosol)

136. stearoyl-lipoteichoic acid synthesis (n=24), linked, unsubstituted (rxn10291_c0), EC 2.7.8.12
   24 CDPglycerol + Diglucosyl-1,2 distearoylglycerol => 24 CMP + 24 H+ + Stearoyllipoteichoic acid (n=24), linked, unsubstituted  (cytosol)

137. stearoyl-lipoteichoic acid synthesis (n=24), linked, glucose substituted (rxn10300_c0), EC 2.4.1.52
   24 UDP-glucose + Stearoyllipoteichoic acid (n=24), linked, unsubstituted => 24 UDP + Stearoyllipoteichoic acid (n=24), linked, glucose substituted  (cytosol)

138. 1,4-alpha-glucan-branching enzyme (rxn05740_c0)
   Phosphate + Glycogen => Glucose-1-phosphate + glycogen(n-1)  (cytosol)

139. D-Glucose-1-phosphate:riboflavin 5'-phosphotransferase (rxn00393_c0), EC 2.7.1.42
   Glucose-1-phosphate + Riboflavin => D-Glucose + FMN  (cytosol)

140. Maltodextrin glucosidase (maltotetraose) (rxn08933_c0)
   D-Glucose + Amylotriose => H2O + Maltotetraose  (cytosol)

141. alpha-D-Glucose-1-phosphate:alpha-D-glucose-1-phosphate 4-alpha-D-glucosyltransferase (dephosphorylating) (rxn00703_c0), EC 2.4.1.139
   H2O + 2 Glucose-1-phosphate => 2 Phosphate + Maltose  (cytosol)

142. fumarate reductase (rxn08527_c0), EC 1.3.99.1
   Succinate + Menaquinone 8 => Fumarate + Menaquinol 8  (cytosol)

143. fumarate reductase (rxn08528_c0), EC 1.3.99.1
   Fumarate + 2-Demethylmenaquinol 8 => Succinate + 2-Demethylmenaquinone 8  (cytosol)

Genes: CDE99528.1, CDE99582.1, CDE99646.1, CDE98612.1, CDE98795.1, CDE98259.1, CDE99494.1, CDE98316.1, CDE99642.1, CDE98171.1, CDE99634.1, CDE99641.1, CDE98317.1, CDE99645.1, CDE98717.1, CDE98591.1, CDE98586.1, CDE99694.1, CDE99195.1, CDE98166.1, CDE98474.1, CDE98473.1, CDE99699.1, CDE98642.1, CDE99667.1, CDE98609.1, CDE98658.1, CDE98608.1, CDE98768.1, CDE98478.1, CDE98498.1, CDE99291.1, CDE99287.1, CDE99648.1, CDE98716.1, CDE99695.1, CDE99186.1, CDE98725.1, CDE98208.1, CDE98487.1, CDE98691.1, CDE98788.1, CDE99251.1, CDE98376.1, CDE99283.1, CDE99214.1, CDE99544.1, CDE99201.1, CDE99408.1, CDE99204.1, CDE99347.1, CDE99248.1, CDE99189.1, CDE98781.1, CDE99344.1, CDE99210.1, CDE99213.1, CDE99218.1, CDE99569.1, CDE98783.1, CDE99217.1, CDE98362.1, CDE99593.1, CDE98912.1, CDE99207.1, CDE99567.1, CDE99668.1, CDE98301.1, CDE99215.1, CDE99205.1, CDE99064.1, CDE98327.1, CDE99199.1, CDE99357.1, CDE99216.1, CDE99157.1, CDE99093.1, CDE98541.1, CDE99211.1, CDE98170.1, CDE99522.1, CDE99208.1, CDE98552.1, CDE99282.1, CDE99202.1, CDE99540.1, CDE99203.1, CDE98796.1, CDE99191.1, CDE99334.1, CDE98709.1, CDE99085.1, CDE99200.1, CDE99184.1, CDE99314.1, CDE98313.1, CDE98867.1, CDE99333.1, CDE98708.1, CDE99187.1, CDE99212.1, CDE98899.1, CDE99209.1, CDE99546.1, CDE99206.1, CDE99281.1, CDE98804.1, CDE99284.1, CDE98355.1, CDE99655.1, CDE99435.1, CDE99197.1